Reactions with no subsystem in Yarrowia lipolytica CLIB122 (part 3 of 3)
Subsystem of blankName (bioengtaltech/eciYali5-GEM), a genome-scale metabolic model of Yarrowia lipolytica CLIB122. It holds 997 reactions and 894 genes.

reaction | equation | compartment | EC | gene rule | PMID
usage_prot_Q6CBL1 | prot_pool -> prot_Q6CBL1 | cytoplasm | - | YALI0C17831g | -
usage_prot_Q6CBM4 | prot_pool -> prot_Q6CBM4 | cytoplasm | - | YALI0C17303g | -
usage_prot_Q6CBM5 | prot_pool -> prot_Q6CBM5 | cytoplasm | - | YALI0C17281g | -
usage_prot_Q6CBM6 | prot_pool -> prot_Q6CBM6 | cytoplasm | - | YALI0C17237g | -
usage_prot_Q6CBM9 | prot_pool -> prot_Q6CBM9 | cytoplasm | - | YALI0C17105g | -
usage_prot_Q6CBN4 | prot_pool -> prot_Q6CBN4 | cytoplasm | - | YALI0C16995g | -
usage_prot_Q6CBN8 | prot_pool -> prot_Q6CBN8 | cytoplasm | - | YALI0C16907g | -
usage_prot_Q6CBP5 | prot_pool -> prot_Q6CBP5 | cytoplasm | - | YALI0C16753g | -
usage_prot_Q6CBQ5 | prot_pool -> prot_Q6CBQ5 | cytoplasm | - | YALI0C16522g | -
usage_prot_Q6CBQ9 | prot_pool -> prot_Q6CBQ9 | cytoplasm | - | YALI0C16434g | -
usage_prot_Q6CBT1 | prot_pool -> prot_Q6CBT1 | cytoplasm | - | YALI0C15807g | -
usage_prot_Q6CBT9 | prot_pool -> prot_Q6CBT9 | cytoplasm | - | YALI0C15554g | -
usage_prot_Q6CBU1 | prot_pool -> prot_Q6CBU1 | cytoplasm | - | YALI0C15488g | -
usage_prot_Q6CBV3 | prot_pool -> prot_Q6CBV3 | cytoplasm | - | YALI0C15224g | -
usage_prot_Q6CBW8 | prot_pool -> prot_Q6CBW8 | cytoplasm | - | YALI0C14806g | -
usage_prot_Q6CBY1 | prot_pool -> prot_Q6CBY1 | cytoplasm | - | YALI0C14520g | -
usage_prot_Q6CBY2 | prot_pool -> prot_Q6CBY2 | cytoplasm | - | YALI0C14498g | -
usage_prot_Q6CBY8 | prot_pool -> prot_Q6CBY8 | cytoplasm | - | YALI0C14344g | -
usage_prot_Q6CBZ2 | prot_pool -> prot_Q6CBZ2 | cytoplasm | - | YALI0C14190g | -
usage_prot_Q6CBZ7 | prot_pool -> prot_Q6CBZ7 | cytoplasm | - | YALI0C14036g | -
usage_prot_Q6CC13 | prot_pool -> prot_Q6CC13 | cytoplasm | - | YALI0C13574g | -
usage_prot_Q6CC16 | prot_pool -> prot_Q6CC16 | cytoplasm | - | YALI0C13508g | -
usage_prot_Q6CC22 | prot_pool -> prot_Q6CC22 | cytoplasm | - | YALI0C13354g | -
usage_prot_Q6CC28 | prot_pool -> prot_Q6CC28 | cytoplasm | - | YALI0C13090g | -
usage_prot_Q6CC38 | prot_pool -> prot_Q6CC38 | cytoplasm | - | YALI0C12771g | -
usage_prot_Q6CC39 | prot_pool -> prot_Q6CC39 | cytoplasm | - | YALI0C12749g | -
usage_prot_Q6CC60 | prot_pool -> prot_Q6CC60 | cytoplasm | - | YALI0C12210g | -
usage_prot_Q6CC66 | prot_pool -> prot_Q6CC66 | cytoplasm | - | YALI0C12056g | -
usage_prot_Q6CC71 | prot_pool -> prot_Q6CC71 | cytoplasm | - | YALI0C11880g | -
usage_prot_Q6CC75 | prot_pool -> prot_Q6CC75 | cytoplasm | - | YALI0C11803g | -
usage_prot_Q6CC91 | prot_pool -> prot_Q6CC91 | cytoplasm | - | YALI0C11407g | -
usage_prot_Q6CC93 | prot_pool -> prot_Q6CC93 | cytoplasm | - | YALI0C11363g | -
usage_prot_Q6CCA9 | prot_pool -> prot_Q6CCA9 | cytoplasm | - | YALI0C10989g | -
usage_prot_Q6CCB3 | prot_pool -> prot_Q6CCB3 | cytoplasm | - | YALI0C10901g | -
usage_prot_Q6CCB9 | prot_pool -> prot_Q6CCB9 | cytoplasm | - | YALI0C10780g | -
usage_prot_Q6CCC4 | prot_pool -> prot_Q6CCC4 | cytoplasm | - | YALI0C10670g | -
usage_prot_Q6CCF3 | prot_pool -> prot_Q6CCF3 | cytoplasm | - | YALI0C09889g | -
usage_prot_Q6CCG2 | prot_pool -> prot_Q6CCG2 | cytoplasm | - | YALI0C09636g | -
usage_prot_Q6CCI5 | prot_pool -> prot_Q6CCI5 | cytoplasm | - | YALI0C09119g | -
usage_prot_Q6CCJ1 | prot_pool -> prot_Q6CCJ1 | cytoplasm | - | YALI0C08943g | -
usage_prot_Q6CCJ7 | prot_pool -> prot_Q6CCJ7 | cytoplasm | - | YALI0C08811g | -
usage_prot_Q6CCK8 | prot_pool -> prot_Q6CCK8 | cytoplasm | - | YALI0C08569g | -
usage_prot_Q6CCN0 | prot_pool -> prot_Q6CCN0 | cytoplasm | - | YALI0C08074g | -
usage_prot_Q6CCP4 | prot_pool -> prot_Q6CCP4 | cytoplasm | - | YALI0C07722g | -
usage_prot_Q6CCP6 | prot_pool -> prot_Q6CCP6 | cytoplasm | - | YALI0C07678g | -
usage_prot_Q6CCQ8 | prot_pool -> prot_Q6CCQ8 | cytoplasm | - | YALI0C07414g | -
usage_prot_Q6CCR8 | prot_pool -> prot_Q6CCR8 | cytoplasm | - | YALI0C07128g | -
usage_prot_Q6CCS2 | prot_pool -> prot_Q6CCS2 | cytoplasm | - | YALI0C06996g | -
usage_prot_Q6CCS4 | prot_pool -> prot_Q6CCS4 | cytoplasm | - | YALI0C06952g | -
usage_prot_Q6CCS5 | prot_pool -> prot_Q6CCS5 | cytoplasm | - | YALI0C06930g | -
thiamin diphosphatase | 2 H2O [extracellular] + TDP [extracellular] + 1.20885 prot_Q6CCS5 [cytoplasm] -> 2 phosphate [extracellular] + H+_p+1 [extracellular] + thiamine [extracellular] | several | - | YALI0C06930g | -
usage_prot_Q6CCT2 | prot_pool -> prot_Q6CCT2 | cytoplasm | - | YALI0C06776g | -
usage_prot_Q6CCU3 | prot_pool -> prot_Q6CCU3 | cytoplasm | - | YALI0C06490g | -
usage_prot_Q6CCU5 | prot_pool -> prot_Q6CCU5 | cytoplasm | - | YALI0C06446g | -
usage_prot_Q6CCU6 | prot_pool -> prot_Q6CCU6 | cytoplasm | - | YALI0C06424g | -
usage_prot_Q6CCU7 | prot_pool -> prot_Q6CCU7 | cytoplasm | - | YALI0C06369g | -
usage_prot_Q6CCV0 | prot_pool -> prot_Q6CCV0 | cytoplasm | - | YALI0C06303g | -
usage_prot_Q6CCV1 | prot_pool -> prot_Q6CCV1 | cytoplasm | - | YALI0C06281g | -
usage_prot_Q6CCV6 | prot_pool -> prot_Q6CCV6 | cytoplasm | - | YALI0C06171g | -
usage_prot_Q6CCW0 | prot_pool -> prot_Q6CCW0 | cytoplasm | - | YALI0C06083g | -
usage_prot_Q6CCW6 | prot_pool -> prot_Q6CCW6 | cytoplasm | - | YALI0C05951g | -
usage_prot_Q6CCX5 | prot_pool -> prot_Q6CCX5 | cytoplasm | - | YALI0C05753g | -
usage_prot_Q6CCX7 | prot_pool -> prot_Q6CCX7 | cytoplasm | - | YALI0C05709g | -
usage_prot_Q6CCY8 | prot_pool -> prot_Q6CCY8 | cytoplasm | - | YALI0C05467g | -
usage_prot_Q6CCZ6 | prot_pool -> prot_Q6CCZ6 | cytoplasm | - | YALI0C05258g | -
usage_prot_Q6CD11 | prot_pool -> prot_Q6CD11 | cytoplasm | - | YALI0C04730g | -
usage_prot_Q6CD18 | prot_pool -> prot_Q6CD18 | cytoplasm | - | YALI0C04499g | -
usage_prot_Q6CD19 | prot_pool -> prot_Q6CD19 | cytoplasm | - | YALI0C04477g | -
usage_prot_Q6CD21 | prot_pool -> prot_Q6CD21 | cytoplasm | - | YALI0C04433g | -
usage_prot_Q6CD33 | prot_pool -> prot_Q6CD33 | cytoplasm | - | YALI0C04180g | -
usage_prot_Q6CD37 | prot_pool -> prot_Q6CD37 | cytoplasm | - | YALI0C04092g | -
usage_prot_Q6CD53 | prot_pool -> prot_Q6CD53 | cytoplasm | - | YALI0C03674g | -
usage_prot_Q6CD74 | prot_pool -> prot_Q6CD74 | cytoplasm | - | YALI0C03179g | -
usage_prot_Q6CD79 | prot_pool -> prot_Q6CD79 | cytoplasm | - | YALI0C03025g | -
usage_prot_Q6CD80 | prot_pool -> prot_Q6CD80 | cytoplasm | - | YALI0C03003g | -
usage_prot_Q6CD90 | prot_pool -> prot_Q6CD90 | cytoplasm | - | YALI0C02783g | -
usage_prot_Q6CDA3 | prot_pool -> prot_Q6CDA3 | cytoplasm | - | YALI0C02431g | -
usage_prot_Q6CDC5 | prot_pool -> prot_Q6CDC5 | cytoplasm | - | YALI0C01716g | -
usage_prot_Q6CDD3 | prot_pool -> prot_Q6CDD3 | cytoplasm | - | YALI0C01411g | -
usage_prot_Q6CDE7 | prot_pool -> prot_Q6CDE7 | cytoplasm | - | YALI0C01111g | -
usage_prot_Q6CDF9 | prot_pool -> prot_Q6CDF9 | cytoplasm | - | YALI0C00847g | -
usage_prot_Q6CDG3 | prot_pool -> prot_Q6CDG3 | cytoplasm | - | YALI0C00759g | -
usage_prot_Q6CDG9 | prot_pool -> prot_Q6CDG9 | cytoplasm | - | YALI0C00627g | -
usage_prot_Q6CDH6 | prot_pool -> prot_Q6CDH6 | cytoplasm | - | YALI0C00451g | -
usage_prot_Q6CDI5 | prot_pool -> prot_Q6CDI5 | cytoplasm | - | YALI0C00253g | -
usage_prot_Q6CDI7 | prot_pool -> prot_Q6CDI7 | cytoplasm | - | YALI0C00209g | -
usage_prot_Q6CDJ6 | prot_pool -> prot_Q6CDJ6 | cytoplasm | - | YALI0B23430g | -
polyamine oxidase | oxygen + H2O + N(1)-acetylspermidine + 0.659279 prot_Q6CDJ6 -> 3-aminopropanal + hydrogen peroxide + N-acetylputrescine | cytoplasm | - | YALI0B23430g | -
poylamine oxidase | oxygen + H2O + N(1)-acetylspermine + 0.592595 prot_Q6CDJ6 -> 3-aminopropanal + hydrogen peroxide + N(1)-acetylspermidine | cytoplasm | - | YALI0B23430g | -
poylamine oxidase | oxygen + H2O + spermine + 0.337806 prot_Q6CDJ6 -> 3-aminopropanal + hydrogen peroxide + spermidine | cytoplasm | - | YALI0B23430g | -
spermidine acetyltransferase | spermidine + acetyl-CoA + 0.780944 prot_standard -> H+_p+1 + CoA + N(1)-acetylspermidine | cytoplasm | - | - | -
usage_prot_Q6CDK2 | prot_pool -> prot_Q6CDK2 | cytoplasm | - | YALI0B23298g | -
usage_prot_Q6CDK7 | prot_pool -> prot_Q6CDK7 | cytoplasm | - | YALI0B23188g | -
usage_prot_Q6CDL9 | prot_pool -> prot_Q6CDL9 | cytoplasm | - | YALI0B22924g | -
usage_prot_Q6CDM0 | prot_pool -> prot_Q6CDM0 | cytoplasm | - | YALI0B22902g | -
usage_prot_Q6CDN0 | prot_pool -> prot_Q6CDN0 | cytoplasm | - | YALI0B22682g | -
usage_prot_Q6CDN6 | prot_pool -> prot_Q6CDN6 | cytoplasm | - | YALI0B22550g | -
usage_prot_Q6CDN8 | prot_pool -> prot_Q6CDN8 | cytoplasm | - | YALI0B22506g | -
usage_prot_Q6CDQ7 | prot_pool -> prot_Q6CDQ7 | cytoplasm | - | YALI0B22066g | -
usage_prot_Q6CDR5 | prot_pool -> prot_Q6CDR5 | cytoplasm | - | YALI0B21846g | -
usage_prot_Q6CDR7 | prot_pool -> prot_Q6CDR7 | cytoplasm | - | YALI0B21780g | -
usage_prot_Q6CDT1 | prot_pool -> prot_Q6CDT1 | cytoplasm | - | YALI0B21428g | -
usage_prot_Q6CDU0 | prot_pool -> prot_Q6CDU0 | cytoplasm | - | YALI0B21230g | -
usage_prot_Q6CDU4 | prot_pool -> prot_Q6CDU4 | cytoplasm | - | YALI0B21142g | -
usage_prot_Q6CDX6 | prot_pool -> prot_Q6CDX6 | cytoplasm | - | YALI0B20438g | -
usage_prot_Q6CDY7 | prot_pool -> prot_Q6CDY7 | cytoplasm | - | YALI0B20196g | -
usage_prot_Q6CDZ1 | prot_pool -> prot_Q6CDZ1 | cytoplasm | - | YALI0B20064g | -
usage_prot_Q6CDZ3 | prot_pool -> prot_Q6CDZ3 | cytoplasm | - | YALI0B20020g | -
usage_prot_Q6CDZ4 | prot_pool -> prot_Q6CDZ4 | cytoplasm | - | YALI0B19998g | -
usage_prot_Q6CDZ5 | prot_pool -> prot_Q6CDZ5 | cytoplasm | - | YALI0B19976g | -
usage_prot_Q6CE01 | prot_pool -> prot_Q6CE01 | cytoplasm | - | YALI0B19800g | -
usage_prot_Q6CE13 | prot_pool -> prot_Q6CE13 | cytoplasm | - | YALI0B19492g | -
usage_prot_Q6CE16 | prot_pool -> prot_Q6CE16 | cytoplasm | - | YALI0B19382g | -
usage_prot_Q6CE17 | prot_pool -> prot_Q6CE17 | cytoplasm | - | YALI0B19360g | -
usage_prot_Q6CE18 | prot_pool -> prot_Q6CE18 | cytoplasm | - | YALI0B19338g | -
usage_prot_Q6CE35 | prot_pool -> prot_Q6CE35 | cytoplasm | - | YALI0B18898g | -
usage_prot_Q6CE40 | prot_pool -> prot_Q6CE40 | cytoplasm | - | YALI0B18759g | -
usage_prot_Q6CE59 | prot_pool -> prot_Q6CE59 | cytoplasm | - | YALI0B18348g | -
usage_prot_Q6CE74 | prot_pool -> prot_Q6CE74 | cytoplasm | - | YALI0B17996g | -
usage_prot_Q6CE75 | prot_pool -> prot_Q6CE75 | cytoplasm | - | YALI0B17930g | -
usage_prot_Q6CE78 | prot_pool -> prot_Q6CE78 | cytoplasm | - | YALI0B17864g | -
usage_prot_Q6CE82 | prot_pool -> prot_Q6CE82 | cytoplasm | - | YALI0B17776g | -
usage_prot_Q6CE86 | prot_pool -> prot_Q6CE86 | cytoplasm | - | YALI0B17688g | -
usage_prot_Q6CE87 | prot_pool -> prot_Q6CE87 | cytoplasm | - | YALI0B17666g | -
usage_prot_Q6CE88 | prot_pool -> prot_Q6CE88 | cytoplasm | - | YALI0B17644g | -
usage_prot_Q6CE97 | prot_pool -> prot_Q6CE97 | cytoplasm | - | YALI0B17402g | -
usage_prot_Q6CEA0 | prot_pool -> prot_Q6CEA0 | cytoplasm | - | YALI0B17336g | -
usage_prot_Q6CEA6 | prot_pool -> prot_Q6CEA6 | cytoplasm | - | YALI0B17204g | -
usage_prot_Q6CEA9 | prot_pool -> prot_Q6CEA9 | cytoplasm | - | YALI0B17138g | -
usage_prot_Q6CED5 | prot_pool -> prot_Q6CED5 | cytoplasm | - | YALI0B16522g | -
usage_prot_Q6CEE1 | prot_pool -> prot_Q6CEE1 | cytoplasm | - | YALI0B16390g | -
usage_prot_Q6CEE3 | prot_pool -> prot_Q6CEE3 | cytoplasm | - | YALI0B16324g | -
usage_prot_Q6CEE8 | prot_pool -> prot_Q6CEE8 | cytoplasm | - | YALI0B16214g | -
usage_prot_Q6CEE9 | prot_pool -> prot_Q6CEE9 | cytoplasm | - | YALI0B16192g | -
usage_prot_Q6CEF2 | prot_pool -> prot_Q6CEF2 | cytoplasm | - | YALI0B16126g | -
usage_prot_Q6CEF3 | prot_pool -> prot_Q6CEF3 | cytoplasm | - | YALI0B16104g | -
usage_prot_Q6CEF6 | prot_pool -> prot_Q6CEF6 | cytoplasm | - | YALI0B16038g | -
usage_prot_Q6CEG2 | prot_pool -> prot_Q6CEG2 | cytoplasm | - | YALI0B15884g | -
usage_prot_Q6CEH1 | prot_pool -> prot_Q6CEH1 | cytoplasm | - | YALI0B15664g | -
usage_prot_Q6CEH4 | prot_pool -> prot_Q6CEH4 | cytoplasm | - | YALI0B15598g | -
usage_prot_Q6CEI8 | prot_pool -> prot_Q6CEI8 | cytoplasm | - | YALI0B15304g | -
usage_prot_Q6CEJ7 | prot_pool -> prot_Q6CEJ7 | cytoplasm | - | YALI0B15125g | -
usage_prot_Q6CEK6 | prot_pool -> prot_Q6CEK6 | cytoplasm | - | YALI0B14927g | -
usage_prot_Q6CEL0 | prot_pool -> prot_Q6CEL0 | cytoplasm | - | YALI0B14839g | -
usage_prot_Q6CEL5 | prot_pool -> prot_Q6CEL5 | cytoplasm | - | YALI0B14729g | -
usage_prot_Q6CEM0 | prot_pool -> prot_Q6CEM0 | cytoplasm | - | YALI0B14619g | -
usage_prot_Q6CEM4 | prot_pool -> prot_Q6CEM4 | cytoplasm | - | YALI0B14531g | -
DGPP phosphatase | H2O [Golgi membrane] + 1,2-diacylglycerol 3-diphosphate [Golgi membrane] + 0.00230084 prot_Q6CEM4 [cytoplasm] -> phosphate [Golgi membrane] + phosphatidate [Golgi membrane] + H+_p+1 [Golgi membrane] | several | - | YALI0B14531g | -
PA kinase, Golgi membrane | ATP [Golgi membrane] + phosphatidate [Golgi membrane] + 0.780944 prot_standard [cytoplasm] -> ADP [Golgi membrane] + 1,2-diacylglycerol 3-diphosphate [Golgi membrane] | several | - | - | -
PA kinase, Golgi membrane (reversible) | ADP [Golgi membrane] + 1,2-diacylglycerol 3-diphosphate [Golgi membrane] + 0.780944 prot_standard [cytoplasm] -> ATP [Golgi membrane] + phosphatidate [Golgi membrane] | several | - | - | -
lysoPA phosphatase, vacuolar membrane | H2O [vacuolar membrane] + 1-acyl-sn-glycerol 3-phosphate [vacuolar membrane] + 0.00230084 prot_Q6CEM4 [cytoplasm] -> phosphate [vacuolar membrane] + 1-monoglyceride [vacuolar membrane] | several | - | YALI0B14531g | -
lysoPA phosphatase, Golgi membrane | H2O [Golgi membrane] + 1-acyl-sn-glycerol 3-phosphate [Golgi membrane] + 0.00230084 prot_Q6CEM4 [cytoplasm] -> phosphate [Golgi membrane] + 1-monoglyceride [Golgi membrane] | several | - | YALI0B14531g | -
usage_prot_Q6CEM5 | prot_pool -> prot_Q6CEM5 | cytoplasm | - | YALI0B14509g | -
usage_prot_Q6CEM7 | prot_pool -> prot_Q6CEM7 | cytoplasm | - | YALI0B14465g | -
usage_prot_Q6CEN0 | prot_pool -> prot_Q6CEN0 | cytoplasm | - | YALI0B14399g | -
usage_prot_Q6CEN5 | prot_pool -> prot_Q6CEN5 | cytoplasm | - | YALI0B14289g | -
usage_prot_Q6CEP8 | prot_pool -> prot_Q6CEP8 | cytoplasm | - | YALI0B14014g | -
usage_prot_Q6CEQ0 | prot_pool -> prot_Q6CEQ0 | cytoplasm | - | YALI0B13970g | -
glycerol-3-phosphate dehydrogenase (FAD) | FAD + glycerol 3-phosphate + 0.563839 prot_Q6CEQ0 -> FADH2 + dihydroxyacetone phosphate | cytoplasm | 1.1.5.3, 1.1.99.5 | YALI0B13970g | -
usage_prot_Q6CEQ8 | prot_pool -> prot_Q6CEQ8 | cytoplasm | - | YALI0B13794g | -
usage_prot_Q6CES1 | prot_pool -> prot_Q6CES1 | cytoplasm | - | YALI0B13464g | -
usage_prot_Q6CES3 | prot_pool -> prot_Q6CES3 | cytoplasm | - | YALI0B13420g | -
usage_prot_Q6CES4 | prot_pool -> prot_Q6CES4 | cytoplasm | - | YALI0B13398g | -
usage_prot_Q6CET9 | prot_pool -> prot_Q6CET9 | cytoplasm | - | YALI0B12980g | -
usage_prot_Q6CEX7 | prot_pool -> prot_Q6CEX7 | cytoplasm | - | YALI0B12078g | -
usage_prot_Q6CF09 | prot_pool -> prot_Q6CF09 | cytoplasm | - | YALI0B11286g | -
usage_prot_Q6CF18 | prot_pool -> prot_Q6CF18 | cytoplasm | - | YALI0B11044g | -
usage_prot_Q6CF30 | prot_pool -> prot_Q6CF30 | cytoplasm | - | YALI0B10736g | -
usage_prot_Q6CF43 | prot_pool -> prot_Q6CF43 | cytoplasm | - | YALI0B10406g | -
usage_prot_Q6CF46 | prot_pool -> prot_Q6CF46 | cytoplasm | - | YALI0B10340g | -
usage_prot_Q6CF67 | prot_pool -> prot_Q6CF67 | cytoplasm | - | YALI0B09845g | -
usage_prot_Q6CF74 | prot_pool -> prot_Q6CF74 | cytoplasm | - | YALI0B09647g | -
usage_prot_Q6CF75 | prot_pool -> prot_Q6CF75 | cytoplasm | - | YALI0B09625g | -
usage_prot_Q6CF79 | prot_pool -> prot_Q6CF79 | cytoplasm | - | YALI0B09537g | -
usage_prot_Q6CF99 | prot_pool -> prot_Q6CF99 | cytoplasm | - | YALI0B08965g | -
usage_prot_Q6CFA0 | prot_pool -> prot_Q6CFA0 | cytoplasm | - | YALI0B08943g | -
usage_prot_Q6CFB6 | prot_pool -> prot_Q6CFB6 | cytoplasm | - | YALI0B08536g | -
usage_prot_Q6CFC0 | prot_pool -> prot_Q6CFC0 | cytoplasm | - | YALI0B08448g | -
usage_prot_Q6CFC2 | prot_pool -> prot_Q6CFC2 | cytoplasm | - | YALI0B08404g | -
usage_prot_Q6CFD2 | prot_pool -> prot_Q6CFD2 | cytoplasm | - | YALI0B08184g | -
usage_prot_Q6CFD3 | prot_pool -> prot_Q6CFD3 | cytoplasm | - | YALI0B08140g | -
usage_prot_Q6CFF6 | prot_pool -> prot_Q6CFF6 | cytoplasm | - | YALI0B07447g | -
usage_prot_Q6CFG7 | prot_pool -> prot_Q6CFG7 | cytoplasm | - | YALI0B07117g | -
usage_prot_Q6CFH4 | prot_pool -> prot_Q6CFH4 | cytoplasm | - | YALI0B06941g | -
usage_prot_Q6CFH9 | prot_pool -> prot_Q6CFH9 | cytoplasm | - | YALI0B06831g | -
usage_prot_Q6CFJ6 | prot_pool -> prot_Q6CFJ6 | cytoplasm | - | YALI0B06391g | -
usage_prot_Q6CFK9 | prot_pool -> prot_Q6CFK9 | cytoplasm | - | YALI0B06006g | -
usage_prot_Q6CFL2 | prot_pool -> prot_Q6CFL2 | cytoplasm | - | YALI0B05918g | -
usage_prot_Q6CFN6 | prot_pool -> prot_Q6CFN6 | cytoplasm | - | YALI0B05368g | -
usage_prot_Q6CFP4 | prot_pool -> prot_Q6CFP4 | cytoplasm | - | YALI0B05126g | -
usage_prot_Q6CFS3 | prot_pool -> prot_Q6CFS3 | cytoplasm | - | YALI0B04312g | -
usage_prot_Q6CFS8 | prot_pool -> prot_Q6CFS8 | cytoplasm | - | YALI0B04202g | -
usage_prot_Q6CFS9 | prot_pool -> prot_Q6CFS9 | cytoplasm | - | YALI0B04180g | -
usage_prot_Q6CFT7 | prot_pool -> prot_Q6CFT7 | cytoplasm | - | YALI0B03982g | -
usage_prot_Q6CFU6 | prot_pool -> prot_Q6CFU6 | cytoplasm | - | YALI0B03630g | -
ribonucleotide reductase | ADP [nucleus] + TRX1 [nucleus] + 3.03266 prot_Q6CFU6 [cytoplasm] -> H2O [nucleus] + dADP [nucleus] + TRX1-disulphide [nucleus] | several | - | YALI0B03630g | -
ribonucleotide reductase | TRX1 [nucleus] + CDP [nucleus] + 0.994078 prot_Q6CFU6 [cytoplasm] -> H2O [nucleus] + TRX1-disulphide [nucleus] + dCDP [nucleus] | several | - | YALI0B03630g | -
ribonucleotide reductase | TRX1 [nucleus] + GDP [nucleus] + 25.922 prot_Q6CFU6 [cytoplasm] -> H2O [nucleus] + TRX1-disulphide [nucleus] + dGDP [nucleus] | several | - | YALI0B03630g | -
usage_prot_Q6CFU7 | prot_pool -> prot_Q6CFU7 | cytoplasm | - | YALI0B03564g | -
usage_prot_Q6CFV5 | prot_pool -> prot_Q6CFV5 | cytoplasm | - | YALI0B03344g | -
usage_prot_Q6CFX1 | prot_pool -> prot_Q6CFX1 | cytoplasm | - | YALI0B02852g | -
usage_prot_Q6CFX7 | prot_pool -> prot_Q6CFX7 | cytoplasm | - | YALI0B02728g | -
usage_prot_Q6CFY4 | prot_pool -> prot_Q6CFY4 | cytoplasm | - | YALI0B02544g | -
usage_prot_Q6CFY9 | prot_pool -> prot_Q6CFY9 | cytoplasm | - | YALI0B02376g | -
usage_prot_Q6CFZ5 | prot_pool -> prot_Q6CFZ5 | cytoplasm | - | YALI0B02222g | -
usage_prot_Q6CFZ7 | prot_pool -> prot_Q6CFZ7 | cytoplasm | - | YALI0B02178g | -
usage_prot_Q6CG11 | prot_pool -> prot_Q6CG11 | cytoplasm | - | YALI0B01826g | -
usage_prot_Q6CG17 | prot_pool -> prot_Q6CG17 | cytoplasm | - | YALI0B01672g | -
usage_prot_Q6CG23 | prot_pool -> prot_Q6CG23 | cytoplasm | - | YALI0B01540g | -
usage_prot_Q6CG29 | prot_pool -> prot_Q6CG29 | cytoplasm | - | YALI0B01364g | -
usage_prot_Q6CG30 | prot_pool -> prot_Q6CG30 | cytoplasm | - | YALI0B01342g | -
usage_prot_Q6CG51 | prot_pool -> prot_Q6CG51 | cytoplasm | - | YALI0B00836g | -
usage_prot_Q6CG56 | prot_pool -> prot_Q6CG56 | cytoplasm | - | YALI0B00726g | -
usage_prot_Q6CG57 | prot_pool -> prot_Q6CG57 | cytoplasm | - | YALI0B00704g | -
usage_prot_Q6CG63 | prot_pool -> prot_Q6CG63 | cytoplasm | - | YALI0B00572g | -
usage_prot_Q6CG69 | prot_pool -> prot_Q6CG69 | cytoplasm | - | YALI0B00396g | -
usage_prot_Q6CG74 | prot_pool -> prot_Q6CG74 | cytoplasm | - | YALI0B00220g | -
usage_prot_Q6CG81 | prot_pool -> prot_Q6CG81 | cytoplasm | - | YALI0A21417g | -
usage_prot_Q6CG86 | prot_pool -> prot_Q6CG86 | cytoplasm | - | YALI0A21307g | -
usage_prot_Q6CG88 | prot_pool -> prot_Q6CG88 | cytoplasm | - | YALI0A21263g | -
usage_prot_Q6CG92 | prot_pool -> prot_Q6CG92 | cytoplasm | - | YALI0A21153g | -
usage_prot_Q6CGA3 | prot_pool -> prot_Q6CGA3 | cytoplasm | - | YALI0A20922g | -
usage_prot_Q6CGE0 | prot_pool -> prot_Q6CGE0 | cytoplasm | - | YALI0A20108g | -
NAD synthase | ATP [nucleus] + H2O [nucleus] + deamido-NAD(+) [nucleus] + L-glutamine [nucleus] + 3.43316 prot_Q6CGE0 [cytoplasm] -> AMP [nucleus] + diphosphate [nucleus] + H+_p+1 [nucleus] + NAD [nucleus] + L-glutamate [nucleus] | several | - | YALI0A20108g | -
usage_prot_Q6CGG5 | prot_pool -> prot_Q6CGG5 | cytoplasm | - | YALI0A19558g | -
usage_prot_Q6CGH6 | prot_pool -> prot_Q6CGH6 | cytoplasm | - | YALI0A19228g | -
usage_prot_Q6CGH7 | prot_pool -> prot_Q6CGH7 | cytoplasm | - | YALI0A19206g | -
usage_prot_Q6CGI2 | prot_pool -> prot_Q6CGI2 | cytoplasm | - | YALI0A19096g | -
usage_prot_Q6CGI3 | prot_pool -> prot_Q6CGI3 | cytoplasm | - | YALI0A19074g | -
usage_prot_Q6CGJ0 | prot_pool -> prot_Q6CGJ0 | cytoplasm | - | YALI0A18920g | -
usage_prot_Q6CGM1 | prot_pool -> prot_Q6CGM1 | cytoplasm | - | YALI0A18183g | -
usage_prot_Q6CGM4 | prot_pool -> prot_Q6CGM4 | cytoplasm | - | YALI0A18062g | -
usage_prot_Q6CGP4 | prot_pool -> prot_Q6CGP4 | cytoplasm | - | YALI0A17534g | -
usage_prot_Q6CGP7 | prot_pool -> prot_Q6CGP7 | cytoplasm | - | YALI0A17468g | -
usage_prot_Q6CGR6 | prot_pool -> prot_Q6CGR6 | cytoplasm | - | YALI0A16863g | -
usage_prot_Q6CGS4 | prot_pool -> prot_Q6CGS4 | cytoplasm | - | YALI0A16698g | -
usage_prot_Q6CGT5 | prot_pool -> prot_Q6CGT5 | cytoplasm | - | YALI0A16379g | -
usage_prot_Q6CGV1 | prot_pool -> prot_Q6CGV1 | cytoplasm | - | YALI0A15972g | -
usage_prot_Q6CGV2 | prot_pool -> prot_Q6CGV2 | cytoplasm | - | YALI0A15950g | -
usage_prot_Q6CGV3 | prot_pool -> prot_Q6CGV3 | cytoplasm | - | YALI0A15906g | -
usage_prot_Q6CGW3 | prot_pool -> prot_Q6CGW3 | cytoplasm | - | YALI0A15576g | -
usage_prot_Q6CGX5 | prot_pool -> prot_Q6CGX5 | cytoplasm | - | YALI0A15147g | -
usage_prot_Q6CGX6 | prot_pool -> prot_Q6CGX6 | cytoplasm | - | YALI0A15125g | -
usage_prot_Q6CGY9 | prot_pool -> prot_Q6CGY9 | cytoplasm | - | YALI0A14806g | -
usage_prot_Q6CGZ0 | prot_pool -> prot_Q6CGZ0 | cytoplasm | - | YALI0A14784g | -
usage_prot_Q6CH03 | prot_pool -> prot_Q6CH03 | cytoplasm | - | YALI0A14498g | -
usage_prot_Q6CH11 | prot_pool -> prot_Q6CH11 | cytoplasm | - | YALI0A14212g | -
usage_prot_Q6CH12 | prot_pool -> prot_Q6CH12 | cytoplasm | - | YALI0A14157g | -
usage_prot_Q6CH25 | prot_pool -> prot_Q6CH25 | cytoplasm | - | YALI0A13387g | -
usage_prot_Q6CH50 | prot_pool -> prot_Q6CH50 | cytoplasm | - | YALI0A12353g | -
usage_prot_Q6CH62 | prot_pool -> prot_Q6CH62 | cytoplasm | - | YALI0A12045g | -
usage_prot_Q6CH77 | prot_pool -> prot_Q6CH77 | cytoplasm | - | YALI0A11605g | -
usage_prot_Q6CH91 | prot_pool -> prot_Q6CH91 | cytoplasm | - | YALI0A11143g | -
usage_prot_Q6CHC2 | prot_pool -> prot_Q6CHC2 | cytoplasm | - | YALI0A10310g | -
usage_prot_Q6CHD4 | prot_pool -> prot_Q6CHD4 | cytoplasm | - | YALI0A10032g | -
usage_prot_Q6CHD8 | prot_pool -> prot_Q6CHD8 | cytoplasm | - | YALI0A09900g | -
usage_prot_Q6CHE0 | prot_pool -> prot_Q6CHE0 | cytoplasm | - | YALI0A09856g | -
usage_prot_Q6CHE9 | prot_pool -> prot_Q6CHE9 | cytoplasm | - | YALI0A09636g | -
usage_prot_Q6CHF9 | prot_pool -> prot_Q6CHF9 | cytoplasm | - | YALI0A09427g | -
usage_prot_Q6CHH7 | prot_pool -> prot_Q6CHH7 | cytoplasm | - | YALI0A08734g | -
usage_prot_Q6CHH8 | prot_pool -> prot_Q6CHH8 | cytoplasm | - | YALI0A08668g | -
usage_prot_Q6CHJ3 | prot_pool -> prot_Q6CHJ3 | cytoplasm | - | YALI0A08217g | -
usage_prot_Q6CHK1 | prot_pool -> prot_Q6CHK1 | cytoplasm | - | YALI0A08041g | -
usage_prot_Q6CHL8 | prot_pool -> prot_Q6CHL8 | cytoplasm | - | YALI0A07579g | -
usage_prot_Q6CHM0 | prot_pool -> prot_Q6CHM0 | cytoplasm | - | YALI0A07447g | -
usage_prot_Q6CHM5 | prot_pool -> prot_Q6CHM5 | cytoplasm | - | YALI0A07142g | -
usage_prot_Q6CHN2 | prot_pool -> prot_Q6CHN2 | cytoplasm | - | YALI0A06974g | -
usage_prot_Q6CHP1 | prot_pool -> prot_Q6CHP1 | cytoplasm | - | YALI0A06787g | -
usage_prot_Q6CHP7 | prot_pool -> prot_Q6CHP7 | cytoplasm | - | YALI0A06655g | -
usage_prot_Q6CHQ0 | prot_pool -> prot_Q6CHQ0 | cytoplasm | - | YALI0A06589g | -
usage_prot_Q6CHS7 | prot_pool -> prot_Q6CHS7 | cytoplasm | - | YALI0A05379g | -
usage_prot_Q6CHU1 | prot_pool -> prot_Q6CHU1 | cytoplasm | - | YALI0A04983g | -
usage_prot_Q6CHV1 | prot_pool -> prot_Q6CHV1 | cytoplasm | - | YALI0A04675g | -
usage_prot_Q6CHZ3 | prot_pool -> prot_Q6CHZ3 | cytoplasm | - | YALI0A03135g | -
usage_prot_Q6CI02 | prot_pool -> prot_Q6CI02 | cytoplasm | - | YALI0A02915g | -
usage_prot_Q6CI15 | prot_pool -> prot_Q6CI15 | cytoplasm | - | YALI0A02541g | -
usage_prot_Q6CI19 | prot_pool -> prot_Q6CI19 | cytoplasm | - | YALI0A02453g | -
usage_prot_Q6CI26 | prot_pool -> prot_Q6CI26 | cytoplasm | - | YALI0A02310g | -
usage_prot_Q6CI29 | prot_pool -> prot_Q6CI29 | cytoplasm | - | YALI0A02244g | -
usage_prot_Q6CI42 | prot_pool -> prot_Q6CI42 | cytoplasm | - | YALI0A01958g | -
usage_prot_Q6CI67 | prot_pool -> prot_Q6CI67 | cytoplasm | - | YALI0A01133g | -
usage_prot_Q6CI68 | prot_pool -> prot_Q6CI68 | cytoplasm | - | YALI0A01111g | -
usage_prot_Q6CI92 | prot_pool -> prot_Q6CI92 | cytoplasm | - | YALI0A00528g | -
usage_prot_Q6CIA2 | prot_pool -> prot_Q6CIA2 | cytoplasm | - | YALI0A00264g | -
usage_prot_Q6L8K7 | prot_pool -> prot_Q6L8K7 | cytoplasm | - | YALI0E11099g | -
usage_prot_Q99145 | prot_pool -> prot_Q99145 | cytoplasm | - | YALI0C05170g | -
usage_prot_Q99148 | prot_pool -> prot_Q99148 | cytoplasm | - | YALI0F21010g | -
usage_prot_Q9UVF4 | prot_pool -> prot_Q9UVF4 | cytoplasm | - | YALI0B02948g | -
usage_prot_Q9Y753 | prot_pool -> prot_Q9Y753 | cytoplasm | - | YALI0A10076g | -
usage_prot_W0TYM5 | prot_pool -> prot_W0TYM5 | cytoplasm | - | YALI0E11355g | -
usage_prot_W0TYP2 | prot_pool -> prot_W0TYP2 | cytoplasm | - | YALI0B11154g | -
usage_prot_standard | prot_pool -> prot_standard | cytoplasm | - | std [standard] | -
5'-nucleotidase (dUMP) | H2O + dUMP + 0.780944 prot_standard -> phosphate + 2'-deoxyuridine | cytoplasm | - | - | -
deoxyuridine kinase (ATP:deoxyuridine) | ATP + 2'-deoxyuridine + 0.780944 prot_standard -> H+_p+1 + ADP + dUMP | cytoplasm | - | - | -
5-formethyltetrahydrofolate cyclo-ligase | ATP [mitochondrion] + 5-formyltetrahydrofolic acid [mitochondrion] + 0.780944 prot_standard [cytoplasm] -> ADP [mitochondrion] + phosphate [mitochondrion] + 5,10-methenyl-THF [mitochondrion] | several | - | - | -
5-formyltetrahydrofolate:10-formyltetrahydrofolate isomerase | ATP + 5-formyltetrahydrofolic acid + H2O + 0.780944 prot_standard -> H+_p+1 + ADP + phosphate + 10-formyl-THF | cytoplasm | - | - | -
cholestenol delta-isomerase, lumped reaction | oxygen + S-adenosyl-L-methionine + zymosterol + 0.780944 prot_standard -> H+_p+1 + S-adenosyl-L-homocysteine + 2 H2O + ergosta-5,7,22,24(28)-tetraen-3beta-ol | cytoplasm | - | - | - Closed in the default model.
chorismate pyruvate lyase | chorismate + 0.780944 prot_standard -> pyruvate + 4-hydroxybenzoate | cytoplasm | - | - | -
CMP nucleosidase | H2O + CMP + 0.780944 prot_standard -> cytosine + ribose-5-phosphate | cytoplasm | - | - | -
diamine transaminase | acetyl-CoA + spermine + 0.780944 prot_standard -> H+_p+1 + CoA + N(1)-acetylspermine | cytoplasm | - | - | -
dihydroneopterin triphosphate pyrophosphatase | 7,8-dihydroneopterin 3'-triphosphate + H2O + 0.780944 prot_standard -> H+_p+1 + diphosphate + 7,8-dihydroneopterin 3'-phosphate | cytoplasm | - | - | -
fructose-1-phosphate kinase | ATP + D-fructose 1-phosphate + 0.780944 prot_standard -> H+_p+1 + ADP + D-fructose 1,6-bisphosphate | cytoplasm | - | - | -
guanosine kinase | ATP + guanosine + 0.780944 prot_standard -> H+_p+1 + ADP + GMP | cytoplasm | - | - | -
RNA pseudoreaction | 0.059363 UMP + 0.055401 AMP + 0.050871 GMP + 0.05721 CMP -> RNA | cytoplasm | - | - | -
biomass pseudoreaction | 20.7187 ATP + protein + lipids + carbohydrate + DNA + RNA + ion + 20.7187 H2O -> 20.7187 H+_p+1 + biomass + 20.7187 ADP + 20.7187 phosphate | cytoplasm | - | - | -
insosine kinase | ATP + inosine + 0.780944 prot_standard -> H+_p+1 + ADP + IMP | cytoplasm | - | - | -
nucleoside-diphosphatase (dGDP) | H2O + dGDP + 0.780944 prot_standard -> H+_p+1 + phosphate + dGMP | cytoplasm | - | - | -
DNA pseudoreaction | 0.010436 dCMP + 0.009226 dGMP + 0.010353 dTMP + 0.01007 dAMP -> DNA | cytoplasm | - | - | -
nucleoside-triphosphatase (dGTP) | H2O + dGTP + 0.780944 prot_standard -> H+_p+1 + phosphate + dGDP | cytoplasm | - | - | -
panthetheine-phosphate adenylyltransferase | pantetheine 4'-phosphate [mitochondrion] + H+_p+1 [mitochondrion] + ATP [mitochondrion] + 0.780944 prot_standard [cytoplasm] -> diphosphate [mitochondrion] + 3'-dephospho-CoA [mitochondrion] | several | - | - | -
pyridoxal kinase | ATP + pyridoxal + 0.780944 prot_standard -> H+_p+1 + ADP + pyridoxal 5'-phosphate | cytoplasm | - | - | -
pyridoxamine kinase | ATP + pyridoxamine + 0.780944 prot_standard -> H+_p+1 + ADP + pyridoxamine 5'-phosphate | cytoplasm | - | - | -
pyridoxamine phosphatase | H2O + pyridoxamine 5'-phosphate + 0.780944 prot_standard -> phosphate + pyridoxamine | cytoplasm | - | - | -
pyrimidine phosphatase | H2O + 5-amino-6-(5-phosphoribitylamino)uracil + 0.780944 prot_standard -> phosphate + 5-amino-6-(D-ribitylamino)uracil | cytoplasm | - | - | -
thiamine-phosphate kinase | ATP + TMP + 0.780944 prot_standard -> ADP + TDP | cytoplasm | - | - | -
thymidine kinase (ATP:thymidine) | ATP + thymidine + 0.780944 prot_standard -> H+_p+1 + ADP + dTMP | cytoplasm | - | - | -
PA kinase, vacuolar membrane | ATP [vacuolar membrane] + phosphatidate [vacuolar membrane] + 0.780944 prot_standard [cytoplasm] -> 1,2-diacylglycerol 3-diphosphate [vacuolar membrane] + ADP [vacuolar membrane] | several | - | - | -
PA kinase, vacuolar membrane (reversible) | 1,2-diacylglycerol 3-diphosphate [vacuolar membrane] + ADP [vacuolar membrane] + 0.780944 prot_standard [cytoplasm] -> ATP [vacuolar membrane] + phosphatidate [vacuolar membrane] | several | - | - | -
L-asparaginase | L-asparagine + H2O + 0.780944 prot_standard -> L-aspartate + ammonium | cytoplasm | - | - | -
L-asparaginase (reversible) | L-aspartate + ammonium + 0.780944 prot_standard -> L-asparagine + H2O | cytoplasm | - | - | -
carbohydrate pseudoreaction | 1.29889 (1-3)-beta-D-glucan + 0.324723 mannan + 0.00944498 trehalose + 1.19558 chitin_H2O(C8H13NO5)n -> 1.37682 carbohydrate | cytoplasm | - | - | -
ion pseudoreaction | 0.02 sulphate -> ion | cytoplasm | - | - | -
glycerol transport, mm - cy | glycerol [mitochondrial membrane] -> glycerol [cytoplasm] | several | - | - | -
glycerol transport, mm - cy (reversible) | glycerol [cytoplasm] -> glycerol [mitochondrial membrane] | several | - | - | -